Drug metabolism - other enzymes in an organism or community that the file does not name
Subsystem of 1496.3138.PATRIC.KEGGprot.bhi (csbl/cdifficile_diet_interactions), a genome-scale metabolic model of an organism or community that the file does not name. It holds 9 reactions and 14 genes.
The model file names no subsystems; reactions are grouped by the subsystem or pathway that their identifiers have in BiGG, VMH, KEGG or MetaCyc, so a group may be only a fragment of its pathway.
Gene identifiers with a prefix, such as psyt:DSAG12_03462, appear to be sequence matches in KEGG and can belong to other species.

1. 5-fluorouridine:phosphate alpha-D-ribosyltransferase, EC 2.4.2.3
   Ribose 1-phosphate + 5-FU => 5-Fluorouridine + Phosphate  (cytosol)
   Genes: psyt:DSAG12_03462

2. ATP:5-fluorouridine 5'-phosphotransferase, EC 2.7.1.48
   ATP + 5-Fluorouridine <=> 5-Fluorouridine monophosphate + ADP + H+  (cytosol)
   Genes: cdc:CD196_0498 or ial:IALB_0134

3. 6-Methylthiopurine 5'-Monophosphate Ribonucleotide:Diphosphate Phospho-D-Ribosyltransferase, EC 2.4.2.8
   6-Methylmercaptopurine + PRPP <=> 6-Methylthioinosine-5'-monophosphate + PPi + H+  (cytosol)
   Genes: cdc:CD196_3045 or cdf:CD630_26910

4. 6-Thioinosine 5'-Monophosphate:Diphosphate Phospho-D-Ribosyltransferase, EC 2.4.2.8
   Mercaptopurine + PRPP <=> 6-Thioinosine 5'-monophosphate + PPi + H+  (cytosol)
   Genes: cdc:CD196_3045 or cdf:CD630_26910

5. 6-thioinosine 5'-monophosphate:NAD+ oxidoreductase, EC 1.1.1.205
   6-Thioinosine 5'-monophosphate + H2O + NAD <=> 6-Thioxanthine 5'-monophosphate + NADH + H+  (cytosol)
   Genes: mru:mru_1208 or nir:NSED_00660 or cdf:CD630_23350 or mfs:MFS40622_0148 or mka:MK1600

6. 6-Thioxanthine 5'-Monophosphate:L-Glutamine Amido-Ligase (Amp-Forming), EC 6.3.5.2
   6-Thioxanthine 5'-monophosphate + H2O + ATP + L-Glutamine <=> 6-Thioguanosine monophosphate + PPi + AMP + L-Glutamate + 3 H+  (cytosol)
   Genes: cdf:CD630_01980

7. 6-Thioguanosine Monophosphate:Diphosphate Phospho-D-Ribosyltransferase, EC 2.4.2.8
   Thioguanine + PRPP <=> PPi + H+ + 6-Thioguanosine monophosphate  (cytosol)
   Genes: cdc:CD196_3045 or cdf:CD630_26910

8. 5,6-dihydro-5-fluorouracil amidohydrolase, EC 3.5.2.2
   5-Fluorodihydrouracil + H2O <=> 2-Fluoro-3-ureidopropionic acid + H+  (cytosol)
   Genes: cdf:CD630_31780 or cdf:CD630_20830

9. 5'-deoxy-5-fluorocytidine aminohydrolase, EC 3.5.4.5
   5'-Deoxy-5-fluorocytidine + H2O + H+ <=> Doxifluridine + NH3  (cytosol)
   Genes: cdf:CD630_24380

Genes: psyt:DSAG12_03462, cdf:CD630_01980, mru:mru_1208, nir:NSED_00660, cdf:CD630_23350, mfs:MFS40622_0148, mka:MK1600, cdc:CD196_0498, ial:IALB_0134, cdc:CD196_3045, cdf:CD630_26910, cdf:CD630_31780, cdf:CD630_20830, cdf:CD630_24380